Biosynthesis of cofactors - Rahnella bonaserana (part 1 of 2)
KEGG pathway rbon01240
Organism: Rahnella bonaserana (Prokaryotes > Bacteria > Enterobacteria > Rahnella)
The steps and any description are KEGG's general ones. This genome's genes are matched to them by orthology.
Class: Pathway map

Heme biosynthesis, plants and bacteria, glutamate => heme (module M00121, complete in this genome)
1. L-Glutamate => L-Glutamyl-tRNA(Glu). tRNA(Glu) + L-Glutamate + ATP <=> L-Glutamyl-tRNA(Glu) + Diphosphate + AMP (R05578, EC 6.1.1.17). Catalysed by glutamyl-tRNA synthetase: gltX (QNM34_05740).
2. L-Glutamyl-tRNA(Glu) => (S)-4-Amino-5-oxopentanoate. L-Glutamyl-tRNA(Glu) + NADPH + H+ <=> (S)-4-Amino-5-oxopentanoate + tRNA(Glu) + NADP+ (R04109, EC 1.2.1.70). Catalysed by glutamyl-tRNA reductase: hemA (QNM34_11740).
3. (S)-4-Amino-5-oxopentanoate => 5-Aminolevulinate. 5-Aminolevulinate <=> (S)-4-Amino-5-oxopentanoate (R02272, EC 5.4.3.8). Catalysed by glutamate-1-semialdehyde 2,1-aminomutase: hemL (QNM34_18590).
4. 5-Aminolevulinate => Porphobilinogen. 2 5-Aminolevulinate <=> Porphobilinogen + 2 H2O (R00036, EC 4.2.1.24). Catalysed by porphobilinogen synthase: hemB (QNM34_13880).
5. Porphobilinogen => Hydroxymethylbilane. 4 Porphobilinogen + H2O <=> Hydroxymethylbilane + 4 Ammonia (R00084, EC 2.5.1.61). Catalysed by hydroxymethylbilane synthase: hemC (QNM34_21545).
6. Hydroxymethylbilane => Uroporphyrinogen III. Hydroxymethylbilane <=> Uroporphyrinogen III + H2O (R03165, EC 4.2.1.75). Catalysed by uroporphyrinogen-III synthase: hemD (QNM34_21550).
7. Uroporphyrinogen III => Coproporphyrinogen III. Uroporphyrinogen III <=> Coproporphyrinogen III + 4 CO2 (R03197, EC 4.1.1.37). Catalysed by uroporphyrinogen decarboxylase: hemE (QNM34_20925).
8. Coproporphyrinogen III => Protoporphyrinogen IX. Coproporphyrinogen III + Oxygen <=> Protoporphyrinogen IX + 2 CO2 + 2 H2O (R03220, EC 1.3.3.3). Catalysed by coproporphyrinogen III oxidase: hemF (QNM34_05550). Alternatively: Coproporphyrinogen III + 2 S-Adenosyl-L-methionine <=> Protoporphyrinogen IX + 2 CO2 + 2 L-Methionine + 2 5'-Deoxyadenosine (R06895, EC 1.3.98.3). Catalysed by oxygen-independent coproporphyrinogen III oxidase: hemN (QNM34_22305).
9. Protoporphyrinogen IX => Protoporphyrin. Protoporphyrinogen IX + 3 Quinone <=> Protoporphyrin + 3 Hydroquinone (R09489, EC 1.3.5.3). Catalysed by menaquinone-dependent protoporphyrinogen oxidase: hemG (QNM34_21085). Alternatively: Protoporphyrinogen IX + 3 Acceptor <=> Protoporphyrin + 3 Reduced acceptor (R12605, EC 1.3.99.-). Catalysed by protoporphyrinogen IX oxidase: QNM34_12010.
10. Protoporphyrin => Heme. Protoporphyrin + Fe2+ <=> Heme + 2 H+ (R00310, EC 4.98.1.1). Catalysed by protoporphyrin/coproporphyrin ferrochelatase: hemH (QNM34_17040).

Menaquinone biosynthesis, chorismate (+ polyprenyl-PP) => menaquinol (module M00116, complete in this genome)
1. Chorismate <=> Isochorismate (R01717, EC 5.4.4.2). Catalysed by menaquinone-specific isochorismate synthase: menF (QNM34_06535).
2. Isochorismate => 2-Succinyl-5-enolpyruvyl-6-hydroxy-3-cyclohexene-1-carboxylate. Isochorismate + 2-Oxoglutarate <=> 2-Succinyl-5-enolpyruvyl-6-hydroxy-3-cyclohexene-1-carboxylate + CO2 (R08165, EC 2.2.1.9). Catalysed by 2-succinyl-5-enolpyruvyl-6-hydroxy-3-cyclohexene-1-carboxylate synthase: menD (QNM34_06540).
3. 2-Succinyl-5-enolpyruvyl-6-hydroxy-3-cyclohexene-1-carboxylate => (1R,6R)-6-Hydroxy-2-succinylcyclohexa-2,4-diene-1-carboxylate. 2-Succinyl-5-enolpyruvyl-6-hydroxy-3-cyclohexene-1-carboxylate <=> (1R,6R)-6-Hydroxy-2-succinylcyclohexa-2,4-diene-1-carboxylate + Pyruvate (R08166, EC 4.2.99.20). Catalysed by 2-succinyl-6-hydroxy-2,4-cyclohexadiene-1-carboxylate synthase: menH (QNM34_06545).
4. (1R,6R)-6-Hydroxy-2-succinylcyclohexa-2,4-diene-1-carboxylate => 2-Succinylbenzoate. 2-Succinylbenzoate + H2O <=> (1R,6R)-6-Hydroxy-2-succinylcyclohexa-2,4-diene-1-carboxylate (R04031, EC 4.2.1.113). Catalysed by o-succinylbenzoate synthase: menC (QNM34_06555).
5. 2-Succinylbenzoate => 2-Succinylbenzoyl-CoA. ATP + 2-Succinylbenzoate + CoA <=> AMP + Diphosphate + 2-Succinylbenzoyl-CoA (R04030, EC 6.2.1.26). Catalysed by o-succinylbenzoate---CoA ligase: menE (QNM34_06560).
6. 2-Succinylbenzoyl-CoA => 1,4-Dihydroxy-2-naphthoyl-CoA. 2-Succinylbenzoyl-CoA <=> 1,4-Dihydroxy-2-naphthoyl-CoA + H2O (R07263, EC 4.1.3.36). Catalysed by naphthoate synthase: menB (QNM34_06550).
7. 1,4-Dihydroxy-2-naphthoyl-CoA => 1,4-Dihydroxy-2-naphthoate. 1,4-Dihydroxy-2-naphthoyl-CoA + H2O <=> 1,4-Dihydroxy-2-naphthoate + CoA (R07262, EC 3.1.2.28). Catalysed by 1,4-dihydroxy-2-naphthoyl-CoA hydrolase: QNM34_14180.
8. 1,4-Dihydroxy-2-naphthoate + all-trans-Polyprenyl diphosphate => Demethylmenaquinol. all-trans-Polyprenyl diphosphate + 1,4-Dihydroxy-2-naphthoate <=> Demethylmenaquinol + Diphosphate + CO2 (R10757, EC 2.5.1.74). Catalysed by 1,4-dihydroxy-2-naphthoate polyprenyltransferase: QNM34_21935.
9. Demethylmenaquinol => Menaquinol. Demethylmenaquinol + S-Adenosyl-L-methionine <=> Menaquinol + S-Adenosyl-L-homocysteine (R09736, EC 2.1.1.163). Catalysed by demethylmenaquinone methyltransferase / 2-methoxy-6-polyprenyl-1,4-benzoquinol methylase: ubiE (QNM34_21165).

Ubiquinone biosynthesis, prokaryotes, chorismate (+ polyprenyl-PP) => ubiquinol (module M00117, complete in this genome)
1. Chorismate <=> 4-Hydroxybenzoate. 4-Hydroxybenzoate + Pyruvate <=> Chorismate (R01302, EC 4.1.3.40). Catalysed by chorismate lyase: ubiC (QNM34_20775).
2. 4-Hydroxybenzoate + all-trans-Polyprenyl diphosphate => 4-Hydroxy-3-polyprenylbenzoate. all-trans-Polyprenyl diphosphate + 4-Hydroxybenzoate <=> 4-Hydroxy-3-polyprenylbenzoate + Diphosphate (R05000, EC 2.5.1.39). Catalysed by 4-hydroxybenzoate polyprenyltransferase: ubiA (QNM34_20770).
3. 4-Hydroxy-3-polyprenylbenzoate => 2-Polyprenylphenol. 2-Polyprenylphenol + CO2 <=> 4-Hydroxy-3-polyprenylbenzoate (R04985, EC 4.1.1.98). Catalysed by 4-hydroxy-3-polyprenylbenzoate decarboxylase: ubiD (QNM34_21120); flavin prenyltransferase: QNM34_06335, QNM34_09780.
4. 2-Polyprenylphenol => 2-Polyprenyl-6-hydroxyphenol. 2-Polyprenylphenol + NADPH + H+ + Oxygen <=> 2-Polyprenyl-6-hydroxyphenol + NADP+ + H2O (R08768, EC 1.14.13.240). Catalysed by 2-polyprenylphenol 6-hydroxylase: ubiI (QNM34_17945).
5. 2-Polyprenyl-6-hydroxyphenol => 2-Polyprenyl-6-methoxyphenol. 2-Polyprenyl-6-hydroxyphenol + S-Adenosyl-L-methionine <=> 2-Polyprenyl-6-methoxyphenol + S-Adenosyl-L-homocysteine (R08769, EC 2.1.1.222). Catalysed by 2-polyprenyl-6-hydroxyphenyl methylase / 3-demethylubiquinone-9 3-methyltransferase: ubiG (QNM34_06600).
6. 2-Polyprenyl-6-methoxyphenol => 2-Methoxy-6-all-trans-polyprenyl-1,4-benzoquinol. 2-Polyprenyl-6-methoxyphenol + Oxygen <=> 2-Methoxy-6-all-trans-polyprenyl-1,4-benzoquinol + H2O (R12658, EC 1.14.13.-). Catalysed by 2-octaprenyl-6-methoxyphenol hydroxylase: ubiH (QNM34_17950).
7. 2-Methoxy-6-all-trans-polyprenyl-1,4-benzoquinol => 5-Methoxy-2-methyl-3-(all-trans-polyprenyl)benzene-1,4-diol. S-Adenosyl-L-methionine + 2-Methoxy-6-all-trans-polyprenyl-1,4-benzoquinol <=> S-Adenosyl-L-homocysteine + 5-Methoxy-2-methyl-3-(all-trans-polyprenyl)benzene-1,4-diol (R09737, EC 2.1.1.201). Catalysed by demethylmenaquinone methyltransferase / 2-methoxy-6-polyprenyl-1,4-benzoquinol methylase: ubiE.
8. 5-Methoxy-2-methyl-3-(all-trans-polyprenyl)benzene-1,4-diol => 3-Demethylubiquinol. 5-Methoxy-2-methyl-3-(all-trans-polyprenyl)benzene-1,4-diol + Reduced acceptor + Oxygen <=> 3-Demethylubiquinol + Acceptor + H2O (R12067, EC 1.14.99.60). Catalysed by 3-demethoxyubiquinol 3-hydroxylase: ubiF (QNM34_16450).
9. 3-Demethylubiquinol => Ubiquinol. S-Adenosyl-L-methionine + 3-Demethylubiquinol <=> S-Adenosyl-L-homocysteine + Ubiquinol (R12657, EC 2.1.1.64). Catalysed by 2-polyprenyl-6-hydroxyphenyl methylase / 3-demethylubiquinone-9 3-methyltransferase: ubiG.

Tetrahydrofolate biosynthesis, GTP => THF (module M00126, complete in this genome)
1. GTP => Formamidopyrimidine nucleoside triphosphate. GTP + H2O <=> Formamidopyrimidine nucleoside triphosphate (R00428, EC 3.5.4.16). Catalysed by GTP cyclohydrolase IA: folE (QNM34_07260).
2. Formamidopyrimidine nucleoside triphosphate => 2,5-Diaminopyrimidine nucleoside triphosphate. Formamidopyrimidine nucleoside triphosphate + H2O <=> 2,5-Diaminopyrimidine nucleoside triphosphate + Formate (R05046, EC 3.5.4.16). Catalysed by GTP cyclohydrolase IA: folE.
3. 2,5-Diaminopyrimidine nucleoside triphosphate <=> 2,5-Diamino-6-(5'-triphosphoryl-3',4'-trihydroxy-2'-oxopentyl)-amino-4-oxopyrimidine (R05048, EC 3.5.4.16). Catalysed by GTP cyclohydrolase IA: folE.
4. 2,5-Diamino-6-(5'-triphosphoryl-3',4'-trihydroxy-2'-oxopentyl)-amino-4-oxopyrimidine => 7,8-Dihydroneopterin 3'-triphosphate. 7,8-Dihydroneopterin 3'-triphosphate + H2O <=> 2,5-Diamino-6-(5'-triphosphoryl-3',4'-trihydroxy-2'-oxopentyl)-amino-4-oxopyrimidine (R04639, EC 3.5.4.16). Catalysed by GTP cyclohydrolase IA: folE.
5. 7,8-Dihydroneopterin 3'-triphosphate => Dihydroneopterin phosphate. 7,8-Dihydroneopterin 3'-triphosphate + H2O <=> Dihydroneopterin phosphate + Diphosphate (R04638, EC 3.6.1.67). Catalysed by dihydroneopterin triphosphate diphosphatase: nudB (QNM34_13045).
6. Dihydroneopterin phosphate => 7,8-Dihydroneopterin. Reaction R04621. No gene is listed for this step.
- Alternative to steps 5-6: 7,8-Dihydroneopterin 3'-triphosphate => 7,8-Dihydroneopterin. 7,8-Dihydroneopterin 3'-triphosphate + 3 H2O <=> 7,8-Dihydroneopterin + 3 Orthophosphate (R04620, EC 3.1.3.1). Catalysed by alkaline phosphatase: phoA (QNM34_12055).
7. 7,8-Dihydroneopterin => 6-(Hydroxymethyl)-7,8-dihydropterin. 7,8-Dihydroneopterin <=> Glycolaldehyde + 6-(Hydroxymethyl)-7,8-dihydropterin (R03504, EC 4.1.2.25). Catalysed by 7,8-dihydroneopterin aldolase/epimerase/oxygenase: folB (QNM34_02755).
8. 6-(Hydroxymethyl)-7,8-dihydropterin => 6-Hydroxymethyl-7,8-dihydropterin diphosphate. ATP + 6-(Hydroxymethyl)-7,8-dihydropterin <=> AMP + 6-Hydroxymethyl-7,8-dihydropterin diphosphate (R03503, EC 2.7.6.3). Catalysed by 2-amino-4-hydroxy-6-hydroxymethyldihydropteridine diphosphokinase: folK (QNM34_18655).
9. From the product of step 7: 6-(Hydroxymethyl)-7,8-dihydropterin => Dihydropteroate. 6-(Hydroxymethyl)-7,8-dihydropterin + 4-Aminobenzoate <=> Dihydropteroate + H2O (R03066, EC 2.5.1.15). Catalysed by dihydropteroate synthase: folP (QNM34_02275).
10. From the product of step 8: 6-Hydroxymethyl-7,8-dihydropterin diphosphate => Dihydropteroate. 6-Hydroxymethyl-7,8-dihydropterin diphosphate + 4-Aminobenzoate <=> Diphosphate + Dihydropteroate (R03067, EC 2.5.1.15). Catalysed by dihydropteroate synthase: folP.
11. Dihydropteroate => Dihydrofolate. ATP + Dihydropteroate + L-Glutamate <=> ADP + Orthophosphate + Dihydrofolate (R02237, EC 6.3.2.12, 6.3.2.17). Catalysed by dihydrofolate synthase / folylpolyglutamate synthase: folC (QNM34_06315).
12. Dihydrofolate <=> Tetrahydrofolate. Tetrahydrofolate + NAD+ <=> Dihydrofolate + NADH + H+ (R00936, EC 1.5.1.3). Catalysed by dihydrofolate reductase: folA (QNM34_19145). Alternatively: Tetrahydrofolate + NADP+ <=> Dihydrofolate + NADPH + H+ (R00939, EC 1.5.1.3). Catalysed by dihydrofolate reductase: folA.

Thiamine biosynthesis, prokaryotes, AIR (+ DXP/tyrosine) => TMP/TPP (module M00127, complete in this genome)
1. Sulfur-carrier protein => Adenylyl-[sulfur-carrier protein]. Sulfur-carrier protein + ATP <=> Adenylyl-[sulfur-carrier protein] + Diphosphate (R07459, EC 2.7.7.73). Catalysed by sulfur carrier protein ThiS adenylyltransferase: QNM34_20950.
2. Adenylyl-[sulfur-carrier protein] => Thiocarboxy-[sulfur-carrier protein]. [Enzyme]-S-sulfanylcysteine + Adenylyl-[sulfur-carrier protein] + Reduced acceptor <=> AMP + Thiocarboxy-[sulfur-carrier protein] + [Enzyme]-cysteine + Acceptor (R07461, EC 2.8.1.4). Catalysed by tRNA uracil 4-sulfurtransferase: thiI (QNM34_17340).
3. New starting compound: L-Tyrosine => Iminoglycine. L-Tyrosine + S-Adenosyl-L-methionine + Reduced acceptor <=> Iminoglycine + 4-Cresol + 5'-Deoxyadenosine + L-Methionine + Acceptor (R10246, EC 4.1.99.19). Catalysed by 2-iminoacetate synthase: thiH (QNM34_20965).
4. 1-Deoxy-D-xylulose 5-phosphate + Iminoglycine + Thiocarboxy-[sulfur-carrier protein] => 2-[(2R,5Z)-2-Carboxy-4-methylthiazol-5(2H)-ylidene]ethyl phosphate. 1-Deoxy-D-xylulose 5-phosphate + Iminoglycine + Thiocarboxy-[sulfur-carrier protein] <=> 2-[(2R,5Z)-2-Carboxy-4-methylthiazol-5(2H)-ylidene]ethyl phosphate + Sulfur-carrier protein + 2 H2O (R10247, EC 2.8.1.10). Catalysed by thiazole synthase: QNM34_20960.
5. 2-[(2R,5Z)-2-Carboxy-4-methylthiazol-5(2H)-ylidene]ethyl phosphate => 2-(2-Carboxy-4-methylthiazol-5-yl)ethyl phosphate. Reaction R09977. No gene is listed for this step.
6. New starting compound: Aminoimidazole ribotide => 4-Amino-2-methyl-5-(phosphooxymethyl)pyrimidine. Aminoimidazole ribotide + S-Adenosyl-L-methionine <=> 4-Amino-2-methyl-5-(phosphooxymethyl)pyrimidine + 5'-Deoxyadenosine + L-Methionine + Formate + CO (R03472, EC 4.1.99.17). Catalysed by phosphomethylpyrimidine synthase: thiC (QNM34_20940).
7. 4-Amino-2-methyl-5-(phosphooxymethyl)pyrimidine => 4-Amino-5-hydroxymethyl-2-methylpyrimidine diphosphate. ATP + 4-Amino-2-methyl-5-(phosphooxymethyl)pyrimidine <=> ADP + 4-Amino-5-hydroxymethyl-2-methylpyrimidine diphosphate (R04509, EC 2.7.4.7). Catalysed by hydroxymethylpyrimidine/phosphomethylpyrimidine kinase: thiD (QNM34_05425).
8. 4-Amino-5-hydroxymethyl-2-methylpyrimidine diphosphate + 2-(2-Carboxy-4-methylthiazol-5-yl)ethyl phosphate => Thiamin monophosphate. 4-Amino-5-hydroxymethyl-2-methylpyrimidine diphosphate + 2-(2-Carboxy-4-methylthiazol-5-yl)ethyl phosphate <=> Thiamin monophosphate + Diphosphate + CO2 (R10712, EC 2.5.1.3). Catalysed by thiamine-phosphate pyrophosphorylase: thiE (QNM34_20945).
9. Thiamin monophosphate => Thiamin diphosphate. ATP + Thiamin monophosphate <=> ADP + Thiamin diphosphate (R00617, EC 2.7.4.16). Catalysed by thiamine-monophosphate kinase: thiL (QNM34_17370).

Siroheme biosynthesis, glutamyl-tRNA => siroheme (module M00846, complete in this genome)
1. L-Glutamyl-tRNA(Glu) => (S)-4-Amino-5-oxopentanoate. Reaction R04109 (hemA), as in step 2 of module M00121.
2. (S)-4-Amino-5-oxopentanoate => 5-Aminolevulinate. Reaction R02272 (hemL), as in step 3 of module M00121.
3. 5-Aminolevulinate => Porphobilinogen. Reaction R00036 (hemB), as in step 4 of module M00121.
4. Porphobilinogen => Hydroxymethylbilane. Reaction R00084 (hemC), as in step 5 of module M00121.
5. Hydroxymethylbilane => Uroporphyrinogen III. Reaction R03165 (hemD), as in step 6 of module M00121.
6. Uroporphyrinogen III => Precorrin 2. 2 S-Adenosyl-L-methionine + Uroporphyrinogen III <=> 2 S-Adenosyl-L-homocysteine + Precorrin 2 (R03194, EC 2.1.1.107). Catalysed by uroporphyrin-III C-methyltransferase / precorrin-2 dehydrogenase / sirohydrochlorin ferrochelatase: cysG (QNM34_01275), cysG (QNM34_03035); uroporphyrin-III C-methyltransferase: hemX (QNM34_21555).
7. Precorrin 2 => Sirohydrochlorin. Precorrin 2 + NAD+ <=> Sirohydrochlorin + NADH + H+ (R03947, EC 1.3.1.76). Catalysed by uroporphyrin-III C-methyltransferase / precorrin-2 dehydrogenase / sirohydrochlorin ferrochelatase: cysG.
8. Sirohydrochlorin => Siroheme. Siroheme + 2 H+ <=> Fe2+ + Sirohydrochlorin (R02864, EC 4.99.1.4). Catalysed by uroporphyrin-III C-methyltransferase / precorrin-2 dehydrogenase / sirohydrochlorin ferrochelatase: cysG.

Ubiquinone biosynthesis, O2-independent, prokaryotes, chorismate (+ polyprenyl-PP) => ubiquinol (module M00989, complete in this genome)
1. Chorismate <=> 4-Hydroxybenzoate. Reaction R01302 (ubiC), as in step 1 of module M00117.
2. 4-Hydroxybenzoate + all-trans-Polyprenyl diphosphate => 4-Hydroxy-3-polyprenylbenzoate. Reaction R05000 (ubiA), as in step 2 of module M00117.
3. 4-Hydroxy-3-polyprenylbenzoate => 2-Polyprenylphenol. Reaction R04985 (ubiD, QNM34_06335, QNM34_09780), as in step 3 of module M00117.
4. 2-Polyprenylphenol => 2-Polyprenyl-6-hydroxyphenol. 2-Polyprenylphenol + Prephenate + Acceptor <=> 2-Polyprenyl-6-hydroxyphenol + Phenylpyruvate + CO2 + Reduced acceptor (R13439, EC 1.97.1.15). Catalysed by 2-(all-trans-polyprenyl)phenol 6-hydroxylase (prephenate) UbiU: QNM34_02370; 2-(all-trans-polyprenyl)phenol 6-hydroxylase (prephenate) UbiV: QNM34_02365.
5. 2-Polyprenyl-6-hydroxyphenol => 2-Polyprenyl-6-methoxyphenol. Reaction R08769 (ubiG), as in step 5 of module M00117.
6. 2-Polyprenyl-6-methoxyphenol => 2-Methoxy-6-all-trans-polyprenyl-1,4-benzoquinol. 2-Polyprenyl-6-methoxyphenol + Prephenate + Acceptor <=> 2-Methoxy-6-all-trans-polyprenyl-1,4-benzoquinol + Phenylpyruvate + CO2 + Reduced acceptor (R13440, EC 1.97.1.15). Catalysed by 2-(all-trans-polyprenyl)phenol 6-hydroxylase (prephenate) UbiU: QNM34_02370; 2-(all-trans-polyprenyl)phenol 6-hydroxylase (prephenate) UbiV: QNM34_02365.
7. 2-Methoxy-6-all-trans-polyprenyl-1,4-benzoquinol => 5-Methoxy-2-methyl-3-(all-trans-polyprenyl)benzene-1,4-diol. Reaction R09737 (ubiE), as in step 7 of module M00117.
8. 5-Methoxy-2-methyl-3-(all-trans-polyprenyl)benzene-1,4-diol => 3-Demethylubiquinol. 5-Methoxy-2-methyl-3-(all-trans-polyprenyl)benzene-1,4-diol + Prephenate + Acceptor <=> 3-Demethylubiquinol + Phenylpyruvate + CO2 + Reduced acceptor (R13441, EC 1.97.1.15). Catalysed by 2-(all-trans-polyprenyl)phenol 6-hydroxylase (prephenate) UbiU: QNM34_02370; 2-(all-trans-polyprenyl)phenol 6-hydroxylase (prephenate) UbiV: QNM34_02365.
9. 3-Demethylubiquinol => Ubiquinol. Reaction R12657 (ubiG), as in step 9 of module M00117.

Pyridoxal phosphate biosynthesis, erythrose-4P => pyridoxal-P (module M00124, complete in this genome)
1. D-Erythrose 4-phosphate <=> 4-Phospho-D-erythronate. D-Erythrose 4-phosphate + NAD+ + H2O <=> 4-Phospho-D-erythronate + NADH + H+ (R01825, EC 1.2.1.72). Catalysed by D-erythrose 4-phosphate dehydrogenase: epd (QNM34_18050).
2. 4-Phospho-D-erythronate <=> 2-Oxo-3-hydroxy-4-phosphobutanoate. 4-Phospho-D-erythronate + NAD+ <=> 2-Oxo-3-hydroxy-4-phosphobutanoate + NADH + H+ (R04210, EC 1.1.1.290). Catalysed by erythronate-4-phosphate dehydrogenase: pdxB (QNM34_06290).
3. 2-Oxo-3-hydroxy-4-phosphobutanoate <=> O-Phospho-4-hydroxy-L-threonine. O-Phospho-4-hydroxy-L-threonine + 2-Oxoglutarate <=> 2-Oxo-3-hydroxy-4-phosphobutanoate + L-Glutamate (R05085, EC 2.6.1.52). Catalysed by phosphoserine aminotransferase: serC (QNM34_07515), QNM34_16800.
4. O-Phospho-4-hydroxy-L-threonine => 2-Amino-3-oxo-4-phosphonooxybutyrate. O-Phospho-4-hydroxy-L-threonine + NAD+ <=> 2-Amino-3-oxo-4-phosphonooxybutyrate + NADH + H+ (R05681, EC 1.1.1.262). Catalysed by 4-hydroxythreonine-4-phosphate dehydrogenase: pdxA (QNM34_19125).
5. 2-Amino-3-oxo-4-phosphonooxybutyrate => 3-Amino-2-oxopropyl phosphate. 2-Amino-3-oxo-4-phosphonooxybutyrate <=> 3-Amino-2-oxopropyl phosphate + CO2 (R07406, EC 1.1.1.262). Catalysed by 4-hydroxythreonine-4-phosphate dehydrogenase: pdxA.
6. 3-Amino-2-oxopropyl phosphate => Pyridoxine phosphate. 3-Amino-2-oxopropyl phosphate + 1-Deoxy-D-xylulose 5-phosphate <=> Pyridoxine phosphate + Orthophosphate + 2 H2O (R05838, EC 2.6.99.2). Catalysed by pyridoxine 5-phosphate synthase: pdxJ (QNM34_17640).
7. Pyridoxine phosphate => Pyridoxal phosphate. Pyridoxine phosphate + Oxygen <=> Hydrogen peroxide + Pyridoxal phosphate (R00278, EC 1.4.3.5). Catalysed by pyridoxamine 5'-phosphate oxidase: pdxH (QNM34_14015).

Pyrimidine ribonucleotide biosynthesis, UMP => UDP/UTP,CDP/CTP (module M00052, complete in this genome)
1. UMP <=> UDP. ATP + UMP <=> ADP + UDP (R00158, EC 2.7.4.22). Catalysed by uridylate kinase: pyrH (QNM34_04420).
2. UDP <=> UTP. ATP + UDP <=> ADP + UTP (R00156, EC 2.7.4.6). Catalysed by nucleoside-diphosphate kinase: ndk (QNM34_05305).
3. UTP => CTP. ATP + UTP + Ammonia <=> ADP + Orthophosphate + CTP (R00571, EC 6.3.4.2). Catalysed by CTP synthase: pyrG (QNM34_02975). Alternatively: ATP + UTP + L-Glutamine + H2O <=> ADP + Orthophosphate + CTP + L-Glutamate (R00573, EC 6.3.4.2). Catalysed by CTP synthase: pyrG.
4. CTP <=> CDP. ATP + CDP <=> ADP + CTP (R00570, EC 2.7.4.6). Catalysed by nucleoside-diphosphate kinase: ndk.

Pantothenate biosynthesis, valine/L-aspartate => pantothenate (module M00119, complete in this genome)
1. L-Valine <=> 3-Methyl-2-oxobutanoic acid. L-Valine + 2-Oxoglutarate <=> 3-Methyl-2-oxobutanoic acid + L-Glutamate (R01214, EC 2.6.1.42). Catalysed by branched-chain amino acid aminotransferase: QNM34_21690.
2. 3-Methyl-2-oxobutanoic acid => 2-Dehydropantoate. 5,10-Methylenetetrahydrofolate + 3-Methyl-2-oxobutanoic acid + H2O <=> Tetrahydrofolate + 2-Dehydropantoate (R01226, EC 2.1.2.11). Catalysed by 3-methyl-2-oxobutanoate hydroxymethyltransferase: panB (QNM34_18670).
3. 2-Dehydropantoate => (R)-Pantoate. (R)-Pantoate + NADP+ <=> 2-Dehydropantoate + NADPH + H+ (R02472, EC 1.1.1.169). Catalysed by 2-dehydropantoate 2-reductase: panE (QNM34_08875), QNM34_13555, panE (QNM34_17330).
4. New starting compound: L-Aspartate => beta-Alanine. L-Aspartate <=> beta-Alanine + CO2 (R00489, EC 4.1.1.11). Catalysed by aspartate 1-decarboxylase: panD (QNM34_18680).
5. (R)-Pantoate + beta-Alanine => Pantothenate. ATP + (R)-Pantoate + beta-Alanine <=> AMP + Diphosphate + Pantothenate (R02473, EC 6.3.2.1). Catalysed by pantoate--beta-alanine ligase: panC (QNM34_18675).

Coenzyme A biosynthesis, pantothenate => CoA (module M00120, complete in this genome)
1. Pantothenate => D-4'-Phosphopantothenate. ATP + Pantothenate <=> ADP + D-4'-Phosphopantothenate (R03018, EC 2.7.1.33). Catalysed by type I pantothenate kinase: coaA (QNM34_21045).
2. D-4'-Phosphopantothenate => (R)-4'-Phosphopantothenoyl-L-cysteine. CTP + D-4'-Phosphopantothenate + L-Cysteine <=> CMP + Diphosphate + (R)-4'-Phosphopantothenoyl-L-cysteine (R04231, EC 6.3.2.5). Catalysed by phosphopantothenoylcysteine decarboxylase / phosphopantothenate---cysteine ligase: coaBC (QNM34_22160).
3. (R)-4'-Phosphopantothenoyl-L-cysteine => Pantetheine 4'-phosphate. (R)-4'-Phosphopantothenoyl-L-cysteine <=> Pantetheine 4'-phosphate + CO2 (R03269, EC 4.1.1.36). Catalysed by phosphopantothenoylcysteine decarboxylase / phosphopantothenate---cysteine ligase: coaBC.
